Pyrimidine catabolism in Limosilactobacillus reuteri CF48-3A
Subsystem of Lactobacillus_reuteri_CF48_3A_ (opencobra/cobratoolbox), a genome-scale metabolic model of Limosilactobacillus reuteri CF48-3A. It holds 13 reactions and 6 genes.

- cytosine + H2O + H+ -> Ammonium + uracil in the cytosol. Cytosine Deaminase (EC 3.5.4.1), encoded by 525341.3.peg.1041.
- 5,6-dihydrouracil + NADP+ <-> H+ + NADPH + uracil in the cytosol. Dihydrouracil Dehydrogenase (NADP) (EC 1.3.1.2), encoded by 525341.3.peg.747.
- phosphate + Uridine <-> alpha-D-Ribose 1-phosphate + uracil in the cytosol. Pyrimidine-Nucleoside Phosphorylase (Uracil) (EC 2.4.2.2, 2.4.2.3), encoded by 525341.3.peg.313.
- cytosine + alpha-D-Ribose 1-phosphate <-> Cytidine + phosphate in the cytosol. pyrimidine nucleoside phosphorylase cytosine, encoded by 525341.3.peg.313.
- dCMP + H2O + H+ <-> dUMP + Ammonium in the cytosol. DCMP Deaminase (EC 3.5.4.12), encoded by 525341.3.peg.1016.
- dUMP + H2O -> Deoxyuridine + phosphate in the cytosol. 5-Nucleotidase (dUMP) (EC 3.1.3.5, 3.1.3.89), encoded by 525341.3.peg.1761.
- 5,6-dihydrothymine + NADP+ <-> H+ + NADPH + Thymine in the cytosol. Dihydrothymin Dehydrogenase (NADP) (EC 1.3.1.2), encoded by 525341.3.peg.747.
- dUTP + H2O -> dUMP + H+ + Diphosphate in the cytosol. DUTP Diphosphatase (EC 3.6.1.-, 3.6.1.23, 3.6.1.9), encoded by 525341.3.peg.426.
- 5-Methylcytosine + H2O + H+ -> Ammonium + Thymine in the cytosol. 5-Methylcytosine aminohydrolase, encoded by 525341.3.peg.1041.
- H2O + UMP -> phosphate + Uridine in the cytosol. 5-Nucleotidase (UMP) (EC 3.1.3.5), encoded by 525341.3.peg.1761.
- dCMP + H2O -> Deoxycytidine + phosphate in the cytosol. 5-Nucleotidase (dCMP) (EC 3.1.3.5, 3.1.3.89), encoded by 525341.3.peg.1761.
- CMP + H2O -> Cytidine + phosphate in the cytosol. 5-Nucleotidase (CMP) (EC 3.1.3.5, 3.1.3.91), encoded by 525341.3.peg.1761.
- dTMP + H2O -> phosphate + Thymidine in the cytosol. 5-Nucleotidase (dTMP) (EC 3.1.3.35, 3.1.3.5, 3.1.3.89), encoded by 525341.3.peg.1761.